bin30.fa_assembly.RAST.mdl (vicru93/Community-scale-metabolic-modelling-in-AD): Folate biosynthesis
Organism: an organism or community that the file does not name
3 reactions and 4 genes.
The model file names no subsystems; reactions are grouped by the subsystem or pathway that their identifiers have in BiGG, VMH, KEGG or MetaCyc, so a group may be only a fragment of its pathway.

- 2,5-Diamino-6-(5'-triphosphoryl-3',4'-trihydroxy-2'-oxopentyl)- amino-4-oxopyrimidine -> H2O + 7,8-Dihydroneopterin 3'-triphosphate in the cytosol. 2-Amino-4-hydroxy-6-(erythro-1,2,3-trihydroxypropyl) dihydropteridine triphosphate hydrolase (EC 3.5.4.16), encoded by bin30.fa_assembly.RAST.CDS.307.
- L-Glutamine + Chorismate <-> L-Glutamate + ADC in the cytosol. chorismate:L-glutamine aminotransferase (EC 2.6.1.85), encoded by bin30.fa_assembly.RAST.CDS.525.
- 2 NADP + Base Q <-> 2 NADPH + 3 H+ + 7-Cyano-7-deazaguanine in the cytosol. 7-aminomethyl-7-carbaguanine:NADP+ oxidoreductase (EC 1.7.1.13), encoded by bin30.fa_assembly.RAST.CDS.270_mRNA and bin30.fa_assembly.RAST.CDS.270.

Genes: bin30.fa_assembly.RAST.CDS.307, bin30.fa_assembly.RAST.CDS.525, bin30.fa_assembly.RAST.CDS.270_mRNA, bin30.fa_assembly.RAST.CDS.270